A KEGG organism pathway
Organism: Pedobacter sp. FW305-3-2-15-E-R2A2 (Prokaryotes > Bacteria > Bacteroidota > Pedobacter)
Projected from a reference pathway through KEGG orthologs, so not all of it need apply to this organism.
Only part of this genome's gene assignments is listed here.

Reactions:
5'-Phosphoribosyl-N-formylglycinamide => 2-(Formamido)-N1-(5'-phosphoribosyl)acetamidine. ATP + 5'-Phosphoribosyl-N-formylglycinamide + L-Glutamine + H2O <=> ADP + Orthophosphate + 2-(Formamido)-N1-(5'-phosphoribosyl)acetamidine + L-Glutamate (R04463, EC 6.3.5.3). Catalysed by phosphoribosylformylglycinamidine synthase: purL (AAFF35_06425).
1-(5'-Phosphoribosyl)-5-amino-4-(N-succinocarboxamide)-imidazole <=> 1-(5'-Phosphoribosyl)-5-amino-4-imidazolecarboxamide. 1-(5'-Phosphoribosyl)-5-amino-4-(N-succinocarboxamide)-imidazole <=> Fumarate + 1-(5'-Phosphoribosyl)-5-amino-4-imidazolecarboxamide (R04559, EC 4.3.2.2). Catalysed by adenylosuccinate lyase: purB (AAFF35_07775).
1-(5'-Phosphoribosyl)-5-amino-4-imidazolecarboxamide => 1-(5'-Phosphoribosyl)-5-formamido-4-imidazolecarboxamide. 10-Formyltetrahydrofolate + 1-(5'-Phosphoribosyl)-5-amino-4-imidazolecarboxamide <=> Tetrahydrofolate + 1-(5'-Phosphoribosyl)-5-formamido-4-imidazolecarboxamide (R04560, EC 2.1.2.3). Catalysed by phosphoribosylaminoimidazolecarboxamide formyltransferase / IMP cyclohydrolase: purH (AAFF35_25170).
1-(5'-Phosphoribosyl)-5-formamido-4-imidazolecarboxamide <=> IMP. IMP + H2O <=> 1-(5'-Phosphoribosyl)-5-formamido-4-imidazolecarboxamide (R01127, EC 3.5.4.10). Catalysed by phosphoribosylaminoimidazolecarboxamide formyltransferase / IMP cyclohydrolase: purH.
IMP => Inosine. IMP + H2O <=> Inosine + Orthophosphate (R01126, EC 3.1.3.5). Catalysed by 5'/3'-nucleotidase: surE (AAFF35_02005).
AMP => Adenosine. AMP + H2O <=> Adenosine + Orthophosphate (R00183, EC 3.1.3.5). Catalysed by 5'/3'-nucleotidase: surE.
N6-(1,2-Dicarboxyethyl)-AMP => AMP. N6-(1,2-Dicarboxyethyl)-AMP <=> Fumarate + AMP (R01083, EC 4.3.2.2). Catalysed by adenylosuccinate lyase: purB.
Xanthosine 5'-phosphate => GMP. ATP + Xanthosine 5'-phosphate + Ammonia <=> AMP + Diphosphate + GMP (R01230, EC 6.3.5.2). Catalysed by GMP synthase (glutamine-hydrolysing): guaA (AAFF35_24700).
Xanthosine 5'-phosphate => GMP. ATP + Xanthosine 5'-phosphate + L-Glutamine + H2O <=> AMP + Diphosphate + GMP + L-Glutamate (R01231, EC 6.3.5.2). Catalysed by GMP synthase (glutamine-hydrolysing): guaA.
GMP => Guanosine. GMP + H2O <=> Guanosine + Orthophosphate (R01227, EC 3.1.3.5). Catalysed by 5'/3'-nucleotidase: surE.
Hypoxanthine => IMP. IMP + Diphosphate <=> Hypoxanthine + 5-Phospho-alpha-D-ribose 1-diphosphate (R01132, EC 2.4.2.8). Catalysed by hypoxanthine phosphoribosyltransferase: hpt (AAFF35_29045).
dAMP <=> Deoxyadenosine. dAMP + H2O <=> Deoxyadenosine + Orthophosphate (R02088, EC 3.1.3.5). Catalysed by 5'/3'-nucleotidase: surE.
Xanthine => Xanthosine 5'-phosphate. Xanthosine 5'-phosphate + Diphosphate <=> Xanthine + 5-Phospho-alpha-D-ribose 1-diphosphate (R02142, EC 2.4.2.8). Catalysed by hypoxanthine phosphoribosyltransferase: hpt.
Xanthosine 5'-phosphate => Xanthosine. Xanthosine 5'-phosphate + H2O <=> Xanthosine + Orthophosphate (R02719, EC 3.1.3.5). Catalysed by 5'/3'-nucleotidase: surE.
Guanine => GMP. GMP + Diphosphate <=> Guanine + 5-Phospho-alpha-D-ribose 1-diphosphate (R01229, EC 2.4.2.8). Catalysed by hypoxanthine phosphoribosyltransferase: hpt.
dGMP <=> Deoxyguanosine. dGMP + H2O <=> Deoxyguanosine + Orthophosphate (R01968, EC 3.1.3.5). Catalysed by 5'/3'-nucleotidase: surE.
N6-Succino-2-amino-2'-deoxyadenylate => dZMP. N6-Succino-2-amino-2'-deoxyadenylate <=> dZMP + Fumarate (R12851, EC 4.3.2.2). Catalysed by adenylosuccinate lyase: purB.
3'-AMP => Adenosine. 3'-AMP + H2O <=> Adenosine + Orthophosphate (R01562, EC 3.1.3.6). Catalysed by 5'/3'-nucleotidase: surE.
Guanosine 3'-phosphate => Guanosine. Guanosine 3'-phosphate + H2O <=> Guanosine + Orthophosphate (R02148, EC 3.1.3.6). Catalysed by 5'/3'-nucleotidase: surE.
Sulfate => Adenylyl sulfate. ATP + Sulfate <=> Diphosphate + Adenylyl sulfate (R00529, EC 2.7.7.4). Catalysed by sulfate adenylyltransferase subunit 2: cysD (AAFF35_05585).

This pathway is Purine metabolism - Pedobacter sp. FW305-3-2-15-E-R2A2.
KEGG pathway pedf00230
Class: Metabolism > Nucleotide metabolism

Modules complete in this genome:
De novo purine biosynthesis, PRPP + glutamine => IMP (M00048)
Adenine ribonucleotide biosynthesis, IMP => ADP,ATP (M00049)
